2702.482 (emmamglass/bacterialvaginosis_interactions), a genome-scale metabolic model of Gardnerella vaginalis: subsystems with one or two reactions
The model file names no subsystems; reactions are grouped by the subsystem or pathway that their identifiers have in BiGG, VMH, KEGG or MetaCyc, so a group may be only a fragment of its pathway.
Gene identifiers with a prefix, such as gva:HMPREF0424_1220, appear to be sequence matches in KEGG and can belong to other species.

Ubiquinone and other terpenoid-quinone biosynthesis
- L-Tyrosine + 2-Oxoglutarate <-> p-hydroxyphenylpyruvate + L-Glutamate in the cytosol. Tyrosine Transaminase (EC 2.6.1.1, 2.6.1.5, 2.6.1.57), encoded by gva:HMPREF0424_1220 or gva:HMPREF0424_0235.
- 1-4-Dihydroxy-2-naphthoate + Phytyl diphosphate -> Demethylphylloquinone + CO2 + PPi + 2 H+ in the cytosol. rxn04673 (EC 2.5.1.-), encoded by gva:HMPREF0424_0615.

Pentose and glucuronate interconversions
- UTP + Glucose-1-phosphate <-> PPi + UDP-glucose in the cytosol. GALU (EC 2.7.7.9), encoded by gva:HMPREF0424_0790.

glycerol degradation V
- Glycerone + Phosphoenolpyruvate -> Pyruvate + Glycerone-phosphate in the cytosol. Phosphoenolpyruvate:glycerone phosphotransferase (EC 2.7.1.121), encoded by cug:C1N91_08300.

superpathway of seleno-compound metabolism
- Selenide + O-Acetyl-L-serine <-> Selenocysteine + Acetate in the cytosol. O3-Acetyl-L-serine acetate-lyase (adding hydrogen sulfide) (EC 2.5.1.47), encoded by pfla:Pflav_073950 or gva:HMPREF0424_0549.

D-Alanine metabolism
- L-Alanine <-> D-Alanine in the cytosol. ALAR (EC 5.1.1.1), encoded by rrs:RoseRS_2559 or coa:DR71_1499 or gva:HMPREF0424_1052.
- ATP + 2 D-Alanine -> ADP + Phosphate + H+ + Ala-Ala in the cytosol. ALAALAr (EC 6.3.2.4), encoded by gva:HMPREF0424_1233.

Aminoacyl-tRNA biosynthesis
- L-Glutamine + Glu-tRNA(Gln) + H2O + ATP <-> Gln-tRNA(Gln) + ADP + Phosphate + L-Glutamate + H+ in the cytosol. Glu-Trna(Gln):L-Glutamine Amido-Ligase(Adp-Forming) (EC 6.3.5.7), encoded by gvg:HMPREF0421_20065 or gvg:HMPREF0421_20063 or nac:AQV86_03005 or gva:HMPREF0424_0105.
- Asn-tRNA(Asn) + ADP + Phosphate + L-Glutamate + 2 H+ <-> Asp-tRNA(Asn) + H2O + ATP + L-Glutamine in the cytosol. Asp-tRNA(Asn):L-glutamine amido-ligase (ADP-forming) (EC 6.3.5.6), encoded by gvg:HMPREF0421_20065 or gvg:HMPREF0421_20063 or nac:AQV86_03005 or gva:HMPREF0424_0105.

Nitrogen metabolism
- Carbamate + ATP <-> ADP + Carbamoylphosphate in the cytosol. ATP:carbamate phosphotransferase (EC 2.7.2.2), encoded by gva:HMPREF0424_0918 or haxi:HAALTHF_04080n or gva:HMPREF0424_0917.
- N2 + 16 H2O + 16 ATP + 8 Reducedferredoxin <-> H2 + 16 ADP + 16 Phosphate + 2 NH3 + 6 H+ + 8 Oxidizedferredoxin in the cytosol. reduced ferredoxin:dinitrogen oxidoreductase (ATP-hydrolysing) (EC 1.18.6.1), encoded by mdv:C5Q96_04625.

Glycosphingolipid biosynthesis - ganglio series
- GM2 + H2O <-> N-Acetyl-beta-D-galactosamine + GM3 in the cytosol. N-Acetyl-D-galactosaminyl-(N-acetylneuraminyl)-D-galactosyl-D- glucosylceramide N-acetylhexosaminohydrolase (EC 3.2.1.52), encoded by vig:BKP57_05100.

Phenylpropanoid biosynthesis
- beta-D-Glucosyl-2-coumarinate + H2O <-> beta-D-Glucose + 2-Coumarinate in the cytosol. Beta-D-Glucosyl-2-Coumarinate Glucohydrolase (EC 3.2.1.21), encoded by now:GBF35_11770 or noa:BKM31_32915.

Steroid hormone biosynthesis
- Estrone 3-sulfate + H2O -> Estrone + Sulfate + H+ in the cytosol. Estrone 3-sulfate sulfohydrolase (EC 3.1.6.1, 3.1.6.2), encoded by vir:X953_15095.

Glyoxylate and dicarboxylate metabolism
- 2-Phosphoglycolate + H2O -> Glycolate + Phosphate in the cytosol. Phosphoglycolate Phosphatase, Glyoxysomal (EC 3.1.3.18), encoded by gva:HMPREF0424_0795 or cgy:CGLY_10085.
- H2O + 10-Formyltetrahydrofolate <-> Formate + H+ + Tetrahydrofolate in the cytosol. Formyltetrahydrofolate Hydrolase (EC 3.5.1.10), encoded by sali:L593_08190.

ribose phosphorylation
- Ribose <-> beta-D-Ribofuranose in the cytosol. D-Ribose Pyranase (EC 5.-.-.-, 5.4.99.-, 5.4.99.62), encoded by gva:HMPREF0424_1335.

Biotin metabolism
- BIOT + ATP -> Biotinyl-5-AMP + PPi in the cytosol. Biotin:CoA ligase (AMP-forming) (EC 6.2.1.11, 6.3.4.10, 6.3.4.11), encoded by gva:HMPREF0424_1201 or wci:WS105_0555.
- Apo-[carboxylase] + Biotinyl-5-AMP <-> Holo-[carboxylase] + AMP + 2 H+ in the cytosol. Biotinyl-5'-AMP:apo-[carboxylase] ligase (AMP-forming) (EC 6.3.4.10, 6.3.4.11, 6.3.4.15), encoded by gva:HMPREF0424_1201 or wci:WS105_0555.

Inositol phosphate metabolism
- Inositol 1-phosphate + H2O -> L-Inositol + Phosphate in the cytosol. 1D-myo-Inositol 1-phosphate phosphohydrolase (EC 3.1.3.25), encoded by gva:HMPREF0424_0896.
- Inositol 4-phosphate + H2O -> Phosphate + L-Inositol in the cytosol. 1D-myo-Inositol 4-phosphate phosphohydrolase (EC 3.1.3.25), encoded by gva:HMPREF0424_0896.

Fatty Acid Degradation
- 2 Acetyl-CoA <-> Acetoacetyl-CoA + CoA in the cytosol. Acetyl-Coa C-Acyltransferase, Putative / 3-Ketoacyl-Coa Thiolase, Putative (EC 2.3.1.9), encoded by gva:HMPREF0424_0362.
- 1-Alcohol + NAD <-> RCHO + NADH + H+ in the cytosol. primary_alcohol:NAD+ oxidoreductase (EC 1.1.1.1, 1.1.1.71), encoded by gva:HMPREF0424_0254.

Fatty acid elongation
- Butyryl-CoA + Acetyl-CoA <-> 3-Oxohexanoyl-CoA + CoA in the cytosol. Acetyl-Coa C-Acyltransferase, Putative / 3-Ketoacyl-Coa Thiolase, Putative (EC 2.3.1.16, 2.3.1.9), encoded by gva:HMPREF0424_0362.

enterobacterial common antigen biosynthesis
- Undecaprenylphosphate + UDP-N-acetylglucosamine <-> Undecaprenyl diphospho N-acetyl-glucosamine + UMP in the cytosol. Udp-N-Acetyl-D-Glucosamine:Undecaprenyl-Phosphate N-Acetyl-D-Glucosamine Phosphotransferase (EC 2.7.8.33), encoded by gva:HMPREF0424_1083.

Styrene degradation
- Acrylamide + H2O -> Acrylate + NH3 in the cytosol. Acrylamidase (EC 3.5.1.4), encoded by lagg:B0E33_10030.

Tryptophan metabolism
- Indole-3-acetamide + H2O -> Indoleacetate + NH3 in the cytosol. Indole Acetamide Hydrolase (EC 3.5.1.4), encoded by lagg:B0E33_10030.

Histidine metabolism
- imidazole acetol-phosphate + L-Glutamate <-> L-histidinol-phosphate + 2-Oxoglutarate in the cytosol. 5-Amino-2-oxopentanoate:2-oxoglutarate aminotransferase (EC 2.6.1.9), encoded by gva:HMPREF0424_0235.

Ascorbate and aldarate metabolism
- L-Ascorbate + Protein N-pros-phosphohistidine <-> L-Ascorbate 6-phosphate + Protein histidine in the cytosol. rxn07486 (EC 2.7.1.69), encoded by gva:HMPREF0424_1267 or gva:HMPREF0424_1266 or gva:HMPREF0424_0633 or gva:HMPREF0424_1264.

molybdenum cofactor biosynthesis
- Molybdopterin + ATP <-> 5'-O-{[({[(5aR,8R,9aR)-2-amino-4-oxo-6-sulfanyl-7-sulfido-3,5,5a,8,9a,10-hexahydro-4H-pyrano[3,2-g]pteridin-8-yl]methoxy}phosphinato)oxy]phosphinato}adenosine + PPi in the cytosol. ATP:molybdopterin adenylyltransferase (EC 2.7.7.75), encoded by bbay:A4V04_07180.
- Molybdate + H+ + 5'-O-{[({[(5aR,8R,9aR)-2-amino-4-oxo-6-sulfanyl-7-sulfido-3,5,5a,8,9a,10-hexahydro-4H-pyrano[3,2-g]pteridin-8-yl]methoxy}phosphinato)oxy]phosphinato}adenosine <-> Mo-molybdopterin + H2O + AMP in the cytosol. Adenylyl-Molybdopterin:Molybdate Molybdate Transferase (Amp-Forming) (EC 2.10.1.1), encoded by iva:Isova_2221 or aai:AARI_04680.

Limonene and pinene degradation
- (4S,7R)-4-Isopropenyl-7-methyl-2-oxo-oxepanone + H2O -> (3S)-6-Hydroxy-3-isopropenyl-heptanoate + H+ in the cytosol. 4-isopropenyl-7-methyloxepan-2-one lactonohydrolase (EC 3.1.1.83), encoded by lmoi:VV02_08280.

Caprolactam degradation
- 2-Oxepanone + H2O -> 6-Hydroxyhexanoate + H+ in the cytosol. epsilon-Caprolactone lactonohydrolase (EC 3.1.1.-, 3.1.1.17), encoded by lmoi:VV02_08280.

Chlorocyclohexane and chlorobenzene degradation
- Chloroacetic acid + H2O <-> Cl- + H+ + Glycolate in the cytosol. Chloroacetic acid halidohydrolase (EC 3.8.1.2, 3.8.1.3), encoded by gva:HMPREF0424_0848.

Biosynthesis of ansamycins
- Aminofructose 6-phosphate + ribose-5-phosphate <-> Iminoerythrose 4-phosphate + Sedoheptulose7-phosphate in the cytosol. 1-deoxy-1-imino-D-erythrose 4-phosphate synthase (EC 2.2.1.1), encoded by gva:HMPREF0424_0902.

Chloroalkane and chloroalkene degradation
- cis-3-Chloro-2-propene-1-ol + NAD <-> cis-3-Chloroallyl aldehyde + NADH + H+ in the cytosol. cis-3-Chloro-2-propene-1-ol:NAD+ oxidoreductase (EC 1.1.1.1), encoded by gva:HMPREF0424_0254.
- Ethyne + H2O + ATP + H+ + Reducedferredoxin <-> Ethylene + ADP + Phosphate + Oxidizedferredoxin in the cytosol. Reduced Ferredoxin:Acetylene Oxidoreductase (Atp-Hydrolysing) (EC 1.18.6.1), encoded by mdv:C5Q96_04625.

Naphthalene degradation
- (2-Naphthyl)methanol + NAD <-> 2-Naphthaldehyde + NADH + H+ in the cytosol. Alcohol:Nad+ Oxidoreductase (EC 1.1.1.1), encoded by gva:HMPREF0424_0254.
- 1-Naphthalenemethanol + NAD <-> 1-Naphthaldehyde + NADH + H+ in the cytosol. 1-Hydroxymethylnaphthalene:Nad+ Oxidoreductase (EC 1.1.1.1), encoded by gva:HMPREF0424_0254.

Butanoate metabolism
- Butanal + NAD + CoA <-> NADH + H+ + Butyryl-CoA in the cytosol. butanal dehydrogenase (EC 1.2.1.10, 1.2.1.57, 1.2.1.87), encoded by gva:HMPREF0424_0254.
- 4-Oxobutanoate + NADH + H+ <-> 4-Hydroxybutanoate + NAD in the cytosol. 4-Hydroxybutanoate:NAD+ oxidoreductase (EC 1.1.1.61, 1.2.1.16), encoded by gva:HMPREF0424_0561.

N-Glycan biosynthesis
- GDP-mannose + Dolichyl phosphate + H+ <-> Dolichyl phosphate D-mannose + GDP in the cytosol. GDPmannose:dolichyl-phosphate O-beta-D-mannosyltransferase (EC 2.4.1.83), encoded by nsr:NS506_07821 or nph:NP_4658A.

lactose degradation II
- 3-Ketolactose + H2O <-> 3-Keto-beta-D-galactose + beta-D-Glucose in the cytosol. 3-Ketolactose Hydrolase (EC 3.2.1.23), encoded by bbf:BBB_0459.

Synthesis and degradation of ketone bodies
- H2O + Acetyl-CoA + Acetoacetyl-CoA -> CoA + H+ + HMG-CoA in the cytosol. Hydroxymethylglutaryl Coa Synthase, Mitochondrial (EC 2.3.3.10, 4.1.3.5), encoded by gva:HMPREF0424_0359.

cyanate degradation
- H+ + H2CO3 <-> H2O + CO2 in the cytosol. Carbonic acid hydro-lyase (EC 4.2.1.1), encoded by gva:HMPREF0424_0017.

Butirosin and neomycin biosynthesis
- NADPH + FMN + H+ <-> FMNH2 + NADP in the cytosol. FMN reductase (EC 1.5.1.-, 1.5.1.29, 1.5.1.38), encoded by gvg:HMPREF0421_20229.

Sulfur metabolism
- Alkanesulfonate + O2 + FMNH2 <-> H2O + FMN + Sulfite + RCHO in the cytosol. alkanesulfonate, reduced-FMN:oxygen oxidoreductase (EC 1.14.14.5), encoded by pam:PANA_1376.

poly(ribitol phosphate) wall teichoic acid biosynthesis I (B. subtilis)
- UDP-N-acetyl-D-mannosamine + Undecaprenyl diphospho N-acetyl-glucosamine <-> N-Acetyl-beta-D-mannosaminyl-1,4-N-acetyl-D- glucosaminyldiphosphoundecaprenol + UDP in the cytosol. Udp-N-Acetyl-D-Mannosamine:N-Acetyl-Beta-D-Glucosaminyldiphosphoundecaprenol Beta-1,4-N-Acetylmannosaminyltransferase (EC 2.4.1.187), no gene assigned.

Carotenoid biosynthesis
- 3 FADH2 + 4,4'-Diaponeurosporene -> Dehydrosqualene + 3 FAD in the cytosol. 4,4'-Diapophytoene:Fad Oxidoreductase (EC 1.3.8.o), no gene assigned.
- Dehydrosqualene -> 4,4'-Diaponeurosporene + 6 H+ in the cytosol. 4,4'-Diapophytoene:Fad Oxidoreductase (EC 1.3.8.2), no gene assigned.

L-proline biosynthesis II (from arginine)
- H2O + 2 H+ + Citrulline <-> CO2 + NH3 + Ornithine in the cytosol. Citrullinase (EC 3.5.1.20), no gene assigned.

superpathway of ergosterol biosynthesis I
- NADH-P-OR-NOP + 2 Farnesyldiphosphate <-> Supraene + NAD(P)+ + 2 PPi + H+ in the cytosol. squalene synthase (EC 2.5.1.21), no gene assigned.

hypotaurine degradation
- Pyruvate + Hypotaurine <-> 2-sulfinoacetaldehyde + L-Alanine in the cytosol. rxn42436_c (EC 2.6.1.77), no gene assigned.
- 2-sulfinoacetaldehyde + H2O <-> Acetaldehyde + Sulfite in the cytosol. rxn44232_c, no gene assigned.

glycogen degradation I
- Maltotetraose + Phosphate <-> Amylotriose + Glucose-1-phosphate in the cytosol. Maltodextrin Phosphorylase (EC 2.4.1.1), no gene assigned.
- H2O + Amylotriose <-> Maltose + ALPHA-D-GLUCOSE in the cytosol. RXN0-5183 (EC 3.2.1.20), no gene assigned.

pyoverdine I biosynthesis
- L-2,4-Diaminobutyrate + 2 N5-formyl-N5-hydroxy-L-ornithine + 11 ATP + L-Glutamate + L-Lysine + L-Arginine + 2 L-Serine + L-Tyrosine + 2 L-Threonine <-> ferribactin + H2O + 11 PPi + 11 AMP + 22 H+ in the cytosol. rxn42091_c, no gene assigned.
- 2 N5-formyl-N5-hydroxy-L-ornithine + L-Glutamate + L-Lysine + L-Arginine + 2 L-Serine + L-Tyrosine + 2 L-Threonine + L-2,4-Diaminobutyrate <-> ferribactin + 12 H2O in the cytosol. RXN-11126, no gene assigned.

L-methionine biosynthesis IV (archaea)
- 3 H+ + H2S + L-Aspartate4-semialdehyde + 2 Reduced-ferredoxins <-> H2O + Homocysteine + 2 Oxidized-ferredoxins in the cytosol. rxn41427_c (EC 2.8.1.m), no gene assigned.

pyridoxal 5'-phosphate biosynthesis II
- L-Glutamine + ribose-5-phosphate + Glyceraldehyde3-phosphate -> 3 H2O + Phosphate + Pyridoxal phosphate + L-Glutamate + H+ in the cytosol. Pyridoxal 5'-Phosphate Synthase (Glutamine Hydrolyzing) (EC 4.3.3.6), no gene assigned.

archaetidylserine and archaetidylethanolamine biosynthesis
- (2S)-2,3-bis{[(3R,7R,11R)-3,7,11,15-tetramethylhexadecyl]oxy}propyl phosphate + 16 Oxidized-ferredoxins <-> 2,3-Bis-O-(geranylgeranyl)glycerol 1-phosphate + 16 H+ + 16 Reduced-ferredoxins in the cytosol. rxn45744_c, no gene assigned.
- 8 NAD(P)+ + (2S)-2,3-bis{[(3R,7R,11R)-3,7,11,15-tetramethylhexadecyl]oxy}propyl phosphate <-> 8 H+ + 2,3-Bis-O-(geranylgeranyl)glycerol 1-phosphate + 8 NADH-P-OR-NOP in the cytosol. rxn46348_c (EC 1.3.1.101), no gene assigned.

assimilatory sulfate reduction II
- 3 H2O + H2S + 6 Oxidized-ferredoxins <-> 6 H+ + Sulfite + 6 Reduced-ferredoxins in the cytosol. SULFITE-REDUCTASE-FERREDOXIN-RXN (EC 1.8.7.1), no gene assigned.

indole-3-acetate degradation
- O2 + 3 H+ + Anthranilate + NADH-P-OR-NOP <-> CO2 + NH3 + Catechol + NAD(P)+ in the cytosol. Anthranilate Hydroxylase (EC 1.14.12.1), no gene assigned.

superpathway of phospholipid biosynthesis I (bacteria)
- Glycerol-3-phosphate + strcoa <-> CoA + 1-octadecanoyl-sn-glycerol 3-phosphate in the cytosol. Acyl-Coa:Sn-Glycerol-3-Phosphate 1-O-Acyltransferase (EC 2.3.1.15), no gene assigned.

iron reduction and absorption
- 2 Fe2+ [extracellular] <-> 2 Fe2+ [cytosol]. RXN-9458.ce, no gene assigned.

hydrogen production I
- NAD + 2 H2 + 2 Oxidized-ferredoxins <-> NADH + 3 H+ + 2 Reduced-ferredoxins in the cytosol. bifurcating [FeFe] hydrogenase (EC 1.12.1.4), no gene assigned.